# Nucleotide metabolism - Mesotoga prima
KEGG pathway mpg01232
Organism: Mesotoga prima (Prokaryotes > Bacteria > Thermotogota > Mesotoga)
Genes are placed on KEGG's reference pathway by orthology. The organism may not use every step.
Class: Pathway map

[Pyrimidine ribonucleotide biosynthesis, UMP => UDP/UTP,CDP/CTP (module M00052, complete in this genome)]
Step 1: UMP <=> UDP. ATP + UMP <=> ADP + UDP (R00158, EC 2.7.4.22). Catalysed by uridylate kinase: Theba_0204.
Step 2: UDP <=> UTP. ATP + UDP <=> ADP + UTP (R00156, EC 2.7.4.6). Catalysed by nucleoside-diphosphate kinase: Theba_1336.
Step 3: UTP => CTP. ATP + UTP + Ammonia <=> ADP + Orthophosphate + CTP (R00571, EC 6.3.4.2). Catalysed by CTP synthase: Theba_0815. Alternatively: ATP + UTP + L-Glutamine + H2O <=> ADP + Orthophosphate + CTP + L-Glutamate (R00573, EC 6.3.4.2). Catalysed by CTP synthase: Theba_0815.
Step 4: CTP <=> CDP. ATP + CDP <=> ADP + CTP (R00570, EC 2.7.4.6). Catalysed by nucleoside-diphosphate kinase: Theba_1336.

[Adenine ribonucleotide biosynthesis, IMP => ADP,ATP (module M00049, complete in this genome)]
Step 1: IMP => N6-(1,2-Dicarboxyethyl)-AMP. GTP + IMP + L-Aspartate <=> GDP + Orthophosphate + N6-(1,2-Dicarboxyethyl)-AMP (R01135, EC 6.3.4.4). Catalysed by adenylosuccinate synthase: Theba_2121.
Step 2: N6-(1,2-Dicarboxyethyl)-AMP => AMP. N6-(1,2-Dicarboxyethyl)-AMP <=> Fumarate + AMP (R01083, EC 4.3.2.2). Catalysed by adenylosuccinate lyase: Theba_2120.
Step 3: AMP <=> ADP. ATP + AMP <=> 2 ADP (R00127, EC 2.7.4.3). Catalysed by adenylate kinase: Theba_0698.
Step 4: ADP <=> ATP. ATP + NDP <=> ADP + Nucleoside triphosphate (R00331, EC 2.7.4.6). Catalysed by nucleoside-diphosphate kinase: Theba_1336.

[Guanine ribonucleotide biosynthesis, IMP => GDP,GTP (module M00050, partly present)]
Step 1: IMP => Xanthosine 5'-phosphate. Reaction R01130. No gene is listed for this step.
Step 2: Xanthosine 5'-phosphate => GMP. ATP + Xanthosine 5'-phosphate + Ammonia <=> AMP + Diphosphate + GMP (R01230, EC 6.3.5.2). Catalysed by GMP synthase (glutamine-hydrolysing): Theba_0569. Alternatively: ATP + Xanthosine 5'-phosphate + L-Glutamine + H2O <=> AMP + Diphosphate + GMP + L-Glutamate (R01231, EC 6.3.5.2). Catalysed by GMP synthase (glutamine-hydrolysing): Theba_0569.
Step 3: GMP <=> GDP. ATP + GMP <=> ADP + GDP (R00332, EC 2.7.4.8). Catalysed by guanylate kinase: Theba_0729.
Step 4: GDP <=> GTP. ATP + GDP <=> ADP + GTP (R00330, EC 2.7.4.6). Catalysed by nucleoside-diphosphate kinase: Theba_1336.

[Deoxyribonucleotide biosynthesis, ADP/GDP/CDP/UDP => dATP/dGTP/dCTP/dUTP (module M00053, partly present)]
Step 1: ADP => dADP. Reaction R02017. No gene is listed for this step.
Step 2: dADP <=> dATP. ATP + dADP <=> ADP + dATP (R01137, EC 2.7.4.6). Catalysed by nucleoside-diphosphate kinase: Theba_1336.
Step 3: New starting compound: GDP => dGDP. Reaction R02019. No gene is listed for this step.
Step 4: dGDP <=> dGTP. ATP + dGDP <=> ADP + dGTP (R01857, EC 2.7.4.6). Catalysed by nucleoside-diphosphate kinase: Theba_1336.
Step 5: New starting compound: CDP => dCDP. Reaction R02024. No gene is listed for this step.
Step 6: dCDP <=> dCTP. ATP + dCDP <=> ADP + dCTP (R02326, EC 2.7.4.6). Catalysed by nucleoside-diphosphate kinase: Theba_1336.
Step 7: New starting compound: UDP <=> dUDP. Reaction R02018. No gene is listed for this step.
Step 8: dUDP <=> dUTP. ATP + dUDP <=> ADP + dUTP (R02331, EC 2.7.4.6). Catalysed by nucleoside-diphosphate kinase: Theba_1336.

[Pyrimidine deoxyribonucleotide biosynthesis, UDP => dTTP (module M00938, partly present)]
Step 1: UDP <=> dUDP. Reaction R02018. No gene is listed for this step.
Step 2: dUDP <=> dUTP. Reaction R02331 (Theba_1336), as in step 8 of module M00053.
Step 3: dUTP => dUMP. Reaction R02100. No gene is listed for this step.
Step 4: dUMP => dTMP. 5,10-Methylenetetrahydrofolate + dUMP + NADPH + H+ <=> Tetrahydrofolate + dTMP + NADP+ (R06613, EC 2.1.1.148). Catalysed by thymidylate synthase (FAD): Theba_0527.
Step 5: dTMP => dTDP. ATP + dTMP <=> ADP + dTDP (R02094, EC 2.7.4.9). Catalysed by dTMP kinase: Theba_0029.
Step 6: dTDP <=> dTTP. ATP + dTDP <=> ADP + dTTP (R02093, EC 2.7.4.6). Catalysed by nucleoside-diphosphate kinase: Theba_1336.

[Guanine ribonucleotide degradation, GMP => Urate (module M00959, partly present)]
Step 1: GMP => Guanosine. GMP + H2O <=> Guanosine + Orthophosphate (R01227, EC 3.1.3.5). Catalysed by 5'/3'-nucleotidase: Theba_0927, Theba_1540; 5'-nucleotidase / UDP-sugar diphosphatase: Theba_0112, Theba_1342.
Step 2: Guanosine <=> Guanine. Guanosine + Orthophosphate <=> Guanine + alpha-D-Ribose 1-phosphate (R02147, EC 2.4.2.1). Catalysed by purine-nucleoside phosphorylase: Theba_0210, Theba_0297.
Step 3: Guanine => Xanthine. Reaction R01676. No gene is listed for this step.
Step 4: Xanthine => Urate. Xanthine + NAD+ + H2O <=> Urate + NADH + H+ (R02103, EC 1.17.1.4). Catalysed by xanthine dehydrogenase FAD-binding subunit: Theba_1319.

[Further reactions]
  IMP => Inosine. IMP + H2O <=> Inosine + Orthophosphate (R01126, EC 3.1.3.5). Catalysed by 5'/3'-nucleotidase: Theba_0927, Theba_1540; 5'-nucleotidase / UDP-sugar diphosphatase: Theba_0112, Theba_1342.
  AMP => Adenosine. AMP + H2O <=> Adenosine + Orthophosphate (R00183, EC 3.1.3.5). Catalysed by 5'/3'-nucleotidase: Theba_0927, Theba_1540; 5'-nucleotidase / UDP-sugar diphosphatase: Theba_0112, Theba_1342.
  Inosine <=> Hypoxanthine. Inosine + Orthophosphate <=> Hypoxanthine + alpha-D-Ribose 1-phosphate (R01863, EC 2.4.2.1). Catalysed by purine-nucleoside phosphorylase: Theba_0210, Theba_0297.
  Hypoxanthine => Xanthine. Hypoxanthine + NAD+ + H2O <=> Xanthine + NADH + H+ (R01768, EC 1.17.1.4). Catalysed by xanthine dehydrogenase FAD-binding subunit: Theba_1319.
  Adenine <=> AMP. AMP + Diphosphate <=> Adenine + 5-Phospho-alpha-D-ribose 1-diphosphate (R00190, EC 2.4.2.7). Catalysed by adenine phosphoribosyltransferase: Theba_0466.
  Adenine => Hypoxanthine. Adenine + H2O <=> Hypoxanthine + Ammonia (R01244, EC 3.5.4.2). Catalysed by adenine deaminase: Theba_2696.
  Hypoxanthine => IMP. IMP + Diphosphate <=> Hypoxanthine + 5-Phospho-alpha-D-ribose 1-diphosphate (R01132, EC 2.4.2.8). Catalysed by hypoxanthine phosphoribosyltransferase: Theba_0550.
  dGMP => Deoxyguanosine. dGMP + H2O <=> Deoxyguanosine + Orthophosphate (R01968, EC 3.1.3.5). Catalysed by 5'/3'-nucleotidase: Theba_0927, Theba_1540; 5'-nucleotidase / UDP-sugar diphosphatase: Theba_0112, Theba_1342.
  Deoxyguanosine <=> Guanine. Deoxyguanosine + Orthophosphate <=> Guanine + 2-Deoxy-D-ribose 1-phosphate (R01969, EC 2.4.2.1). Catalysed by purine-nucleoside phosphorylase: Theba_0210, Theba_0297.
  Guanine => GMP. GMP + Diphosphate <=> Guanine + 5-Phospho-alpha-D-ribose 1-diphosphate (R01229, EC 2.4.2.22, 2.4.2.8). Catalysed by hypoxanthine phosphoribosyltransferase: Theba_0550; xanthine phosphoribosyltransferase: Theba_2062.
  dGMP <=> dGDP. ATP + dGMP <=> ADP + dGDP (R02090, EC 2.7.4.8). Catalysed by guanylate kinase: Theba_0729.
  Uracil => UMP. UMP + Diphosphate <=> Uracil + 5-Phospho-alpha-D-ribose 1-diphosphate (R00966, EC 2.4.2.9). Catalysed by uracil phosphoribosyltransferase: Theba_0280.
  UMP => Uridine. UMP + H2O <=> Uridine + Orthophosphate (R00963, EC 3.1.3.5). Catalysed by 5'/3'-nucleotidase: Theba_0927, Theba_1540; 5'-nucleotidase / UDP-sugar diphosphatase: Theba_0112, Theba_1342.
  Uridine => UMP. ATP + Uridine <=> ADP + UMP (R00964, EC 2.7.1.48). Catalysed by uridine kinase: Theba_0364, Theba_1460.
  Uridine => UMP. GTP + Uridine <=> GDP + UMP (R00968, EC 2.7.1.48). Catalysed by uridine kinase: Theba_0364, Theba_1460.
  Uridine <=> Uracil. Uridine + Orthophosphate <=> Uracil + alpha-D-Ribose 1-phosphate (R01876, EC 2.4.2.2, 2.4.2.3). Catalysed by pyrimidine-nucleoside phosphorylase: Theba_0381; uridine phosphorylase: Theba_1703, Theba_1770, Theba_2249.
  CMP => Cytidine. CMP + H2O <=> Cytidine + Orthophosphate (R00511, EC 3.1.3.5). Catalysed by 5'/3'-nucleotidase: Theba_0927, Theba_1540; 5'-nucleotidase / UDP-sugar diphosphatase: Theba_0112, Theba_1342.
  Cytidine => CMP. ATP + Cytidine <=> ADP + CMP (R00513, EC 2.7.1.48). Catalysed by uridine kinase: Theba_0364, Theba_1460.
  CMP <=> CDP. ATP + CMP <=> ADP + CDP (R00512, EC 2.7.4.25). Catalysed by pantoate ligase / CMP/dCMP kinase: Theba_1041.
  Cytidine => CMP. GTP + Cytidine <=> GDP + CMP (R00517, EC 2.7.1.48). Catalysed by uridine kinase: Theba_0364, Theba_1460.
  Cytidine => Uridine. Cytidine + H2O <=> Uridine + Ammonia (R01878, EC 3.5.4.5). Catalysed by cytidine deaminase: Theba_0356.
  Cytidine <=> Cytosine. Cytidine + Orthophosphate <=> Cytosine + alpha-D-Ribose 1-phosphate (R02296, EC 2.4.2.2). Catalysed by pyrimidine-nucleoside phosphorylase: Theba_0381.
  dCMP => dUMP. dCMP + H2O <=> dUMP + Ammonia (R01663, EC 3.5.4.12). Catalysed by dCMP deaminase: Theba_0841.
  dUMP => dUDP. ATP + dUMP <=> ADP + dUDP (R02098, EC 2.7.4.9). Catalysed by dTMP kinase: Theba_0029.
  dUMP => Deoxyuridine. dUMP + H2O <=> Deoxyuridine + Orthophosphate (R02102, EC 3.1.3.5). Catalysed by 5'/3'-nucleotidase: Theba_0927, Theba_1540; 5'-nucleotidase / UDP-sugar diphosphatase: Theba_0112, Theba_1342.
  Deoxyuridine => dUMP. ATP + Deoxyuridine <=> ADP + dUMP (R02099, EC 2.7.1.21). Catalysed by thymidine kinase: Theba_0282.
  dCMP => Deoxycytidine. dCMP + H2O <=> Deoxycytidine + Orthophosphate (R01664, EC 3.1.3.5). Catalysed by 5'/3'-nucleotidase: Theba_0927, Theba_1540; 5'-nucleotidase / UDP-sugar diphosphatase: Theba_0112, Theba_1342.
  Deoxycytidine => dCMP. ATP + Deoxycytidine <=> ADP + dCMP (R01666, EC 2.7.1.74). Catalysed by deoxyadenosine/deoxycytidine kinase: Theba_0413, Theba_0964.
  dCMP <=> dCDP. ATP + dCMP <=> ADP + dCDP (R01665, EC 2.7.4.25). Catalysed by pantoate ligase / CMP/dCMP kinase: Theba_1041.
  Deoxycytidine => Deoxyuridine. Deoxycytidine + H2O <=> Deoxyuridine + Ammonia (R02485, EC 3.5.4.5). Catalysed by cytidine deaminase: Theba_0356.
  dTMP => Thymidine. dTMP + H2O <=> Thymidine + Orthophosphate (R01569, EC 3.1.3.5). Catalysed by 5'/3'-nucleotidase: Theba_0927, Theba_1540; 5'-nucleotidase / UDP-sugar diphosphatase: Theba_0112, Theba_1342.
  Thymidine => dTMP. ATP + Thymidine <=> ADP + dTMP (R01567, EC 2.7.1.21). Catalysed by thymidine kinase: Theba_0282.
  Thymidine <=> Thymine. Thymidine + Orthophosphate <=> Thymine + 2-Deoxy-D-ribose 1-phosphate (R01570, EC 2.4.2.2). Catalysed by pyrimidine-nucleoside phosphorylase: Theba_0381.
  dTTP => dTMP. dTTP + H2O <=> dTMP + Diphosphate (R11323, EC 3.6.1.9, 3.6.1.-). Catalysed by nucleoside triphosphate diphosphatase: Theba_1893; nucleoside triphosphate pyrophosphatase: Theba_0576.
  Adenosine <=> Adenine. Adenosine + Orthophosphate <=> Adenine + alpha-D-Ribose 1-phosphate (R01561, EC 2.4.2.1). Catalysed by purine-nucleoside phosphorylase: Theba_0210, Theba_0297.
  Xanthine => Xanthosine 5'-phosphate. Xanthosine 5'-phosphate + Diphosphate <=> Xanthine + 5-Phospho-alpha-D-ribose 1-diphosphate (R02142, EC 2.4.2.22, 2.4.2.8). Catalysed by hypoxanthine phosphoribosyltransferase: Theba_0550; xanthine phosphoribosyltransferase: Theba_2062.
  Xanthosine 5'-phosphate => Xanthosine. Xanthosine 5'-phosphate + H2O <=> Xanthosine + Orthophosphate (R02719, EC 3.1.3.5). Catalysed by 5'/3'-nucleotidase: Theba_0927, Theba_1540; 5'-nucleotidase / UDP-sugar diphosphatase: Theba_0112, Theba_1342.
  Xanthosine <=> Xanthine. Xanthosine + Orthophosphate <=> Xanthine + alpha-D-Ribose 1-phosphate (R02297, EC 2.4.2.1). Catalysed by purine-nucleoside phosphorylase: Theba_0210, Theba_0297.
  ATP => ADP. ATP + H2O <=> ADP + Orthophosphate (R00086, EC 3.6.1.15). Catalysed by nucleoside-triphosphatase: Theba_1551.
  ATP => AMP. ATP + H2O <=> AMP + Diphosphate (R00087, EC 3.6.1.9). Catalysed by nucleoside triphosphate diphosphatase: Theba_1893.
  ATP => dATP. ATP + Formate <=> dATP + CO2 + H2O (R11634, EC 1.1.98.6). Catalysed by ribonucleoside-triphosphate reductase (formate): Theba_0758.
  GTP => GMP. GTP + H2O <=> GMP + Diphosphate (R00426, EC 3.6.1.9). Catalysed by nucleoside triphosphate diphosphatase: Theba_1893.
  GTP => dGTP. GTP + Formate <=> dGTP + CO2 + H2O (R11633, EC 1.1.98.6). Catalysed by ribonucleoside-triphosphate reductase (formate): Theba_0758.
  UTP => UMP. UTP + H2O <=> UMP + Diphosphate (R00662, EC 3.6.1.9, 3.6.1.-). Catalysed by nucleoside triphosphate diphosphatase: Theba_1893; nucleoside triphosphate pyrophosphatase: Theba_0576.
  UTP => dUTP. UTP + Formate <=> dUTP + CO2 + H2O (R11635, EC 1.1.98.6). Catalysed by ribonucleoside-triphosphate reductase (formate): Theba_0758.
  CTP => CMP. CTP + H2O <=> CMP + Diphosphate (R00515, EC 3.6.1.9, 3.6.1.-). Catalysed by nucleoside triphosphate diphosphatase: Theba_1893; nucleoside triphosphate pyrophosphatase: Theba_0576.
  CTP => dCTP. CTP + Formate <=> dCTP + CO2 + H2O (R11636, EC 1.1.98.6). Catalysed by ribonucleoside-triphosphate reductase (formate): Theba_0758.
  XTP => Xanthosine 5'-phosphate. XTP + H2O <=> Xanthosine 5'-phosphate + Diphosphate (R02720, EC 3.6.1.66). Catalysed by XTP/dITP diphosphohydrolase: Theba_0640.
  dIDP <=> dITP. ATP + dIDP <=> ADP + dITP (R03530, EC 2.7.4.6). Catalysed by nucleoside-diphosphate kinase: Theba_1336.
  dITP => 2'-Deoxyinosine 5'-phosphate. dITP + H2O <=> 2'-Deoxyinosine 5'-phosphate + Diphosphate (R03531, EC 3.6.1.66). Catalysed by XTP/dITP diphosphohydrolase: Theba_0640.
  2'-Deoxyinosine 5'-phosphate => Deoxyinosine. 2'-Deoxyinosine 5'-phosphate + H2O <=> Deoxyinosine + Orthophosphate (R12958, EC 3.1.3.5). Catalysed by 5'/3'-nucleotidase: Theba_0927, Theba_1540; 5'-nucleotidase / UDP-sugar diphosphatase: Theba_0112, Theba_1342.
  Deoxyinosine <=> Hypoxanthine. Deoxyinosine + Orthophosphate <=> Hypoxanthine + 2-Deoxy-D-ribose 1-phosphate (R02748, EC 2.4.2.1). Catalysed by purine-nucleoside phosphorylase: Theba_0210, Theba_0297.
  IDP <=> ITP. ATP + IDP <=> ADP + ITP (R00722, EC 2.7.4.6). Catalysed by nucleoside-diphosphate kinase: Theba_1336.
  dAMP <=> dADP. ATP + dAMP <=> ADP + dADP (R01547, EC 2.7.4.3). Catalysed by adenylate kinase: Theba_0698.
  dAMP => Deoxyadenosine. dAMP + H2O <=> Deoxyadenosine + Orthophosphate (R02088, EC 3.1.3.5). Catalysed by 5'/3'-nucleotidase: Theba_0927, Theba_1540; 5'-nucleotidase / UDP-sugar diphosphatase: Theba_0112, Theba_1342.
  Deoxyadenosine => dAMP. ATP + Deoxyadenosine <=> ADP + dAMP (R02089, EC 2.7.1.76). Catalysed by deoxyadenosine/deoxycytidine kinase: Theba_0413, Theba_0964.
  Deoxyadenosine <=> Adenine. Deoxyadenosine + Orthophosphate <=> Adenine + 2-Deoxy-D-ribose 1-phosphate (R02557, EC 2.4.2.1). Catalysed by purine-nucleoside phosphorylase: Theba_0210, Theba_0297.

[Modules complete in this genome]
  Adenine ribonucleotide biosynthesis, IMP => ADP,ATP (M00049)
  Pyrimidine ribonucleotide biosynthesis, UMP => UDP/UTP,CDP/CTP (M00052)
